Fatty acid synthesis in Enterococcus faecium E1590
Subsystem of AGORA2 Enterococcus faecium E1590, a genome-scale metabolic model of Enterococcus faecium E1590, version 2.01. It holds 101 reactions and 6 genes.

1. 2-methylpropionyl-ACPmalonyl-[acyl-carrier-protein] C-acyltransferase (decarboxylating) (3OAS2M3), EC 2.3.1.41
   2-methylpropionyl-ACP,isobutyryl-ACP + H+ + Malonyl-[acyl-carrier protein] -> 4-methyl-3-oxo-pentanoyl-ACP + acyl carrier protein + CO2  (cytosol)
   Genes: OIE_RS06840 and OIE_RS06860

2. 4-methyl-3-oxo-pentanoyl-ACPNADP+ oxidoreductase (3OAR4M5), EC 1.1.1.100
   4-methyl-3-oxo-pentanoyl-ACP + H+ + NADPH <-> 4-methyl-3-hydroxy-pentanoyl-ACP + NADP+  (cytosol)
   Genes: OIE_RS15205 or OIE_RS06845

3. 3-methylbutanoyl-ACPmalonyl-[acyl-carrier-protein] C-acyltransferase (decarboxylating) (3OAS3M4), EC 2.3.1.41
   3-methylbutanoyl-ACP,isovaleryl-ACP + H+ + Malonyl-[acyl-carrier protein] -> 5-methyl-3-oxo-hexanoyl-ACP + acyl carrier protein + CO2  (cytosol)
   Genes: OIE_RS06860 and OIE_RS06840

4. 5-methyl-3-oxo-hexanoyl-ACPNADP+ oxidoreductase (3OAR5M6), EC 1.1.1.100
   5-methyl-3-oxo-hexanoyl-ACP + H+ + NADPH <-> 5-methyl-3-hydroxy-hexanoyl-ACP + NADP+  (cytosol)
   Genes: OIE_RS15205 or OIE_RS06845

5. 5-methyl-3-hydroxy-hexanoyl-ACP hydro-lyase (3HAD5M6), EC 4.2.1.59
   5-methyl-3-hydroxy-hexanoyl-ACP -> 5-methyl-trans-hex-2-enoyl-ACP + H2O  (cytosol)

6. 5-methyl-trans-hex-2-enoyl-ACPNAD+ oxidoreductase (A-specific) (EAR5M6x), EC 1.3.1.9
   5-methyl-trans-hex-2-enoyl-ACP + H+ + NADH -> 5-methyl-hexanoyl-ACP + NAD+  (cytosol)
   Genes: OIE_RS12940

7. 5-methyl-hexanoyl-ACPmalonyl-[acyl-carrier-protein] C-acyltransferase (decarboxylating) (3OAS5M6), EC 2.3.1.41
   5-methyl-hexanoyl-ACP + H+ + Malonyl-[acyl-carrier protein] -> 7-methyl-3-oxo-octanoyl-ACP + acyl carrier protein + CO2  (cytosol)
   Genes: OIE_RS06860 and OIE_RS06840

8. 7-methyl-3-oxo-octanoyl-ACPNADP+ oxidoreductase (3OAR7M8), EC 1.1.1.100
   7-methyl-3-oxo-octanoyl-ACP + H+ + NADPH <-> 7-methyl-3-hydroxy-octanoyl-ACP + NADP+  (cytosol)
   Genes: OIE_RS15205 or OIE_RS06845

9. 7-methyl-3-hydroxy-octanoyl-ACP hydro-lyase (3HAD7M8), EC 4.2.1.59
   7-methyl-3-hydroxy-octanoyl-ACP -> 7-methyl-trans-oct-2-enoyl-ACP + H2O  (cytosol)

10. 7-methyl-trans-oct-2-enoyl-ACPNAD+ oxidoreductase (A-specific) (EAR7M8x), EC 1.3.1.9
   7-methyl-trans-oct-2-enoyl-ACP + H+ + NADH -> 7-methyl-octanoyl-ACP + NAD+  (cytosol)
   Genes: OIE_RS12940

11. 7-methyl-octanoyl-ACPmalonyl-[acyl-carrier-protein] C-acyltransferase (decarboxylating) (3OAS7M8), EC 2.3.1.41
   7-methyl-octanoyl-ACP + H+ + Malonyl-[acyl-carrier protein] -> 9-methyl-3-oxo-decanoyl-ACP + acyl carrier protein + CO2  (cytosol)
   Genes: OIE_RS06860 and OIE_RS06840

12. 9-methyl-3-oxo-decanoyl-ACPNADP+ oxidoreductase (3OAR9M10), EC 1.1.1.100
   9-methyl-3-oxo-decanoyl-ACP + H+ + NADPH <-> 9-methyl-3-hydroxy-decanoyl-ACP + NADP+  (cytosol)
   Genes: OIE_RS15205 or OIE_RS06845

13. 9-methyl-3-hydroxy-decanoyl-ACP hydro-lyase (3HAD9M10), EC 4.2.1.59
   9-methyl-3-hydroxy-decanoyl-ACP -> 9-methyl-trans-dec-2-enoyl-ACP + H2O  (cytosol)

14. 9-methyl-trans-dec-2-enoyl-ACPNAD+ oxidoreductase (A-specific) (EAR9M10x), EC 1.3.1.9
   9-methyl-trans-dec-2-enoyl-ACP + H+ + NADH -> 9-methyl-decanoyl-ACP + NAD+  (cytosol)
   Genes: OIE_RS12940

15. 9-methyl-decanoyl-ACPmalonyl-[acyl-carrier-protein] C-acyltransferase (decarboxylating) (3OAS9M10), EC 2.3.1.41
   9-methyl-decanoyl-ACP + H+ + Malonyl-[acyl-carrier protein] -> 11-methyl-3-oxo-dodecanoyl-ACP + acyl carrier protein + CO2  (cytosol)
   Genes: OIE_RS06840 and OIE_RS06860

16. 11-methyl-3-oxo-dodecanoyl-ACPNADP+ oxidoreductase (3OAR11M12), EC 1.1.1.100
   11-methyl-3-oxo-dodecanoyl-ACP + H+ + NADPH <-> 11-methyl-3-hydroxy-dodecanoyl-ACP + NADP+  (cytosol)
   Genes: OIE_RS15205 or OIE_RS06845

17. 11-methyl-3-hydroxy-dodecanoyl-ACP hydro-lyase (3HAD11M12), EC 4.2.1.59
   11-methyl-3-hydroxy-dodecanoyl-ACP -> 11-methyl-trans-dodec-2-enoyl-ACP + H2O  (cytosol)

18. 11-methyl-trans-dodec-2-enoyl-ACPNAD+ oxidoreductase (A-specific) (EAR11M12x), EC 1.3.1.9
   11-methyl-trans-dodec-2-enoyl-ACP + H+ + NADH -> 11-methyl-dodecanoyl-ACP + NAD+  (cytosol)
   Genes: OIE_RS12940

19. 11-methyl-dodecanoyl-ACPmalonyl-[acyl-carrier-protein] C-acyltransferase (decarboxylating) (3OAS11M12), EC 2.3.1.41
   11-methyl-dodecanoyl-ACP + H+ + Malonyl-[acyl-carrier protein] -> 13-methyl-3-oxo-tetra-decanoyl-ACP + acyl carrier protein + CO2  (cytosol)
   Genes: OIE_RS06840 and OIE_RS06860

20. 13-methyl-3-oxo-tetra-decanoyl-ACPNADP+ oxidoreductase (3OAR13M14), EC 1.1.1.100
   13-methyl-3-oxo-tetra-decanoyl-ACP + H+ + NADPH <-> 13-methyl-3-hydroxy-tetra-decanoyl-ACP + NADP+  (cytosol)
   Genes: OIE_RS15205 or OIE_RS06845

21. 13-methyl-3-hydroxy-tetra-decanoyl-ACP hydro-lyase (3HAD13M14), EC 4.2.1.59
   13-methyl-3-hydroxy-tetra-decanoyl-ACP -> 13-methyl-trans-tetra-dec-2-enoyl-ACP + H2O  (cytosol)

22. 13-methyl-trans-tetra-dec-2-enoyl-ACPNAD+ oxidoreductase (A-specific) (EAR13M14x), EC 1.3.1.9
   13-methyl-trans-tetra-dec-2-enoyl-ACP + H+ + NADH -> 13-methyl-tetra-decanoyl-ACP + NAD+  (cytosol)
   Genes: OIE_RS12940

23. 13-methyl-tetra-decanoyl-ACPmalonyl-[acyl-carrier-protein] C-acyltransferase (decarboxylating) (3OAS13M14), EC 2.3.1.41
   13-methyl-tetra-decanoyl-ACP + H+ + Malonyl-[acyl-carrier protein] -> 15-methyl-3-oxo-hexa-decanoyl-ACP + acyl carrier protein + CO2  (cytosol)
   Genes: OIE_RS06860 and OIE_RS06840

24. 15-methyl-3-oxo-hexa-decanoyl-ACPNADP+ oxidoreductase (3OAR15M16), EC 1.1.1.100
   15-methyl-3-oxo-hexa-decanoyl-ACP + H+ + NADPH <-> 15-methyl-3-hydroxy-hexa-decanoyl-ACP + NADP+  (cytosol)
   Genes: OIE_RS06845 or OIE_RS15205

25. 15-methyl-3-hydroxy-hexa-decanoyl-ACP hydro-lyase (3HAD15M16), EC 4.2.1.59
   15-methyl-3-hydroxy-hexa-decanoyl-ACP -> 15-methyl-trans-hexa-dec-2-enoyl-ACP + H2O  (cytosol)

26. 15-methyl-trans-hexa-dec-2-enoyl-ACPNAD+ oxidoreductase (A-specific) (EAR15M16x), EC 1.3.1.9
   15-methyl-trans-hexa-dec-2-enoyl-ACP + H+ + NADH -> 15-methyl-hexa-decanoyl-ACP + NAD+  (cytosol)
   Genes: OIE_RS12940

27. 4-methyl-3-oxo-hexanoyl-ACPmalonyl-[acyl-carrier-protein] C-acyltransferase (decarboxylating) (3OAS4M3O6), EC 2.3.1.41
   2-methylbutanoyl-ACP,2-methylbutyryl-ACP + H+ + Malonyl-[acyl-carrier protein] -> 4-methyl-3-oxo-hexanoyl-ACP + acyl carrier protein + CO2  (cytosol)
   Genes: OIE_RS06860 and OIE_RS06840

28. 4-methyl-3-oxo-hexanoyl-ACPNADP+ oxidoreductase (3OAR4M6), EC 1.1.1.100
   4-methyl-3-oxo-hexanoyl-ACP + H+ + NADPH <-> 4-methyl-3-hydroxy-hexanoyl-ACP + NADP+  (cytosol)
   Genes: OIE_RS06845 or OIE_RS15205

29. 4-methyl-3-hydroxy-hexanoyl-ACP hydro-lyase (3HAD4M6), EC 4.2.1.59
   4-methyl-3-hydroxy-hexanoyl-ACP -> 4-methyl-trans-hex-2-enoyl-ACP + H2O  (cytosol)

30. 4-methyl-trans-hex-2-enoyl-ACPNAD+ oxidoreductase (A-specific) (EAR4M6x), EC 1.3.1.9
   4-methyl-trans-hex-2-enoyl-ACP + H+ + NADH -> 4-methyl-hexanoyl-ACP + NAD+  (cytosol)
   Genes: OIE_RS12940

31. 4-methyl-hexanoyl-ACPmalonyl-[acyl-carrier-protein] C-acyltransferase (decarboxylating) (3OAS4M6), EC 2.3.1.41
   4-methyl-hexanoyl-ACP + H+ + Malonyl-[acyl-carrier protein] -> 6-methyl-3-oxo-octanoyl-ACP + acyl carrier protein + CO2  (cytosol)
   Genes: OIE_RS06860 and OIE_RS06840

32. 6-methyl-3-oxo-octanoyl-ACPNADP+ oxidoreductase (3OAR6M8), EC 1.1.1.100
   6-methyl-3-oxo-octanoyl-ACP + H+ + NADPH <-> 6-methyl-3-hydroxy-octanoyl-ACP + NADP+  (cytosol)
   Genes: OIE_RS06845 or OIE_RS15205

33. 6-methyl-3-hydroxy-octanoyl-ACP hydro-lyase (3HAD6M8), EC 4.2.1.59
   6-methyl-3-hydroxy-octanoyl-ACP -> 6-methyl-trans-oct-2-enoyl-ACP + H2O  (cytosol)

34. 6-methyl-trans-oct-2-enoyl-ACPNAD+ oxidoreductase (A-specific) (EAR6M8x), EC 1.3.1.9
   6-methyl-trans-oct-2-enoyl-ACP + H+ + NADH -> 6-methyl-octanoyl-ACP + NAD+  (cytosol)
   Genes: OIE_RS12940

35. 6-methyl-octanoyl-ACPmalonyl-[acyl-carrier-protein] C-acyltransferase (decarboxylating) (3OAS6M8), EC 2.3.1.41
   6-methyl-octanoyl-ACP + H+ + Malonyl-[acyl-carrier protein] -> 8-methyl-3-oxo-decanoyl-ACP + acyl carrier protein + CO2  (cytosol)
   Genes: OIE_RS06840 and OIE_RS06860

36. 8-methyl-3-oxo-decanoyl-ACPNADP+ oxidoreductase (3OAR8M10), EC 1.1.1.100
   8-methyl-3-oxo-decanoyl-ACP + H+ + NADPH <-> 8-methyl-3-hydroxy-decanoyl-ACP + NADP+  (cytosol)
   Genes: OIE_RS06845 or OIE_RS15205

37. 8-methyl-3-hydroxy-decanoyl-ACP hydro-lyase (3HAD8M10), EC 4.2.1.59
   8-methyl-3-hydroxy-decanoyl-ACP -> 8-methyl-trans-dec-2-enoyl-ACP + H2O  (cytosol)

38. 8-methyl-trans-dec-2-enoyl-ACPNAD+ oxidoreductase (A-specific) (EAR8M10x), EC 1.3.1.9
   8-methyl-trans-dec-2-enoyl-ACP + H+ + NADH -> 8-methyl-decanoyl-ACP + NAD+  (cytosol)
   Genes: OIE_RS12940

39. 8-methyl-decanoyl-ACPmalonyl-[acyl-carrier-protein] C-acyltransferase (decarboxylating) (3OAS8M10), EC 2.3.1.41
   8-methyl-decanoyl-ACP + H+ + Malonyl-[acyl-carrier protein] -> 10-methyl-3-oxo-dodecanoyl-ACP + acyl carrier protein + CO2  (cytosol)
   Genes: OIE_RS06860 and OIE_RS06840

40. 10-methyl-3-oxo-dodecanoyl-ACPNADP+ oxidoreductase (3OAR10M12), EC 1.1.1.100
   10-methyl-3-oxo-dodecanoyl-ACP + H+ + NADPH <-> 10-methyl-3-hydroxy-dodecanoyl-ACP + NADP+  (cytosol)
   Genes: OIE_RS06845 or OIE_RS15205

41. 10-methyl-3-hydroxy-dodecanoyl-ACP hydro-lyase (3HAD10M12), EC 4.2.1.59
   10-methyl-3-hydroxy-dodecanoyl-ACP -> 10-methyl-trans-dodec-2-enoyl-ACP + H2O  (cytosol)

42. 10-methyl-trans-dodec-2-enoyl-ACPNAD+ oxidoreductase (A-specific) (EAR10M12x), EC 1.3.1.9
   10-methyl-trans-dodec-2-enoyl-ACP + H+ + NADH -> 10-methyl-dodecanoyl-ACP + NAD+  (cytosol)
   Genes: OIE_RS12940

43. 10-methyl-dodecanoyl-ACPmalonyl-[acyl-carrier-protein] C-acyltransferase (decarboxylating) (3OAS10M12), EC 2.3.1.41
   10-methyl-dodecanoyl-ACP + H+ + Malonyl-[acyl-carrier protein] -> 12-methyl-3-oxo-tetra-decanoyl-ACP + acyl carrier protein + CO2  (cytosol)
   Genes: OIE_RS06860 and OIE_RS06840

44. 12-methyl-3-oxo-tetra-decanoyl-ACPNADP+ oxidoreductase (3OAR12M14), EC 1.1.1.100
   12-methyl-3-oxo-tetra-decanoyl-ACP + H+ + NADPH <-> 12-methyl-3-hydroxy-tetra-decanoyl-ACP + NADP+  (cytosol)
   Genes: OIE_RS06845 or OIE_RS15205

45. 12-methyl-3-hydroxy-tetra-decanoyl-ACP hydro-lyase (3HAD12M14), EC 4.2.1.59
   12-methyl-3-hydroxy-tetra-decanoyl-ACP -> 12-methyl-trans-tetra-dec-2-enoyl-ACP + H2O  (cytosol)

46. 12-methyl-trans-tetra-dec-2-enoyl-ACPNAD+ oxidoreductase (A-specific) (EAR12M14x), EC 1.3.1.9
   12-methyl-trans-tetra-dec-2-enoyl-ACP + H+ + NADH -> 12-methyl-tetra-decanoyl-ACP + NAD+  (cytosol)
   Genes: OIE_RS12940

47. 12-methyl-tetra-decanoyl-ACPmalonyl-[acyl-carrier-protein] C-acyltransferase (decarboxylating) (3OAS12M14), EC 2.3.1.41
   12-methyl-tetra-decanoyl-ACP + H+ + Malonyl-[acyl-carrier protein] -> 14-methyl-3-oxo-hexa-decanoyl-ACP + acyl carrier protein + CO2  (cytosol)
   Genes: OIE_RS06860 and OIE_RS06840

48. 14-methyl-3-oxo-hexa-decanoyl-ACPNADP+ oxidoreductase (3OAR14M16), EC 1.1.1.100
   14-methyl-3-oxo-hexa-decanoyl-ACP + H+ + NADPH <-> 14-methyl-3-hydroxy-hexa-decanoyl-ACP + NADP+  (cytosol)
   Genes: OIE_RS15205 or OIE_RS06845

49. 14-methyl-3-hydroxy-hexa-decanoyl-ACP hydro-lyase (3HAD14M16), EC 4.2.1.59
   14-methyl-3-hydroxy-hexa-decanoyl-ACP -> 14-methyl-trans-hexa-dec-2-enoyl-ACP + H2O  (cytosol)

50. 14-methyl-trans-hexa-dec-2-enoyl-ACPNAD+ oxidoreductase (A-specific) (EAR14M16x), EC 1.3.1.9
   14-methyl-trans-hexa-dec-2-enoyl-ACP + H+ + NADH -> 14-methyl-hexa-decanoyl-ACP + NAD+  (cytosol)
   Genes: OIE_RS12940

51. enoyl-[acyl-carrier-protein] reductase (NADH) (n-C10:0) (EAR100x), EC 1.3.1.9
   H+ + NADH + trans-Dec-2-enoyl-[acyl-carrier protein] -> Decanoyl-ACP (n-C10:0ACP) + NAD+  (cytosol)
   Genes: OIE_RS12940

52. 3-oxoacyl-[acyl-carrier-protein] synthase (n-C12:0) (3OAS120), EC 2.3.1.41
   Decanoyl-ACP (n-C10:0ACP) + H+ + Malonyl-[acyl-carrier protein] -> 3-Oxododecanoyl-[acyl-carrier protein] + acyl carrier protein + CO2  (cytosol)
   Genes: OIE_RS06840 and OIE_RS06860

53. 3-oxoacyl-[acyl-carrier-protein] reductase (n-C12:0) (3OAR120), EC 1.1.1.100
   3-Oxododecanoyl-[acyl-carrier protein] + H+ + NADPH <-> (R)-3-Hydroxydodecanoyl-[acyl-carrier protein] + NADP+  (cytosol)
   Genes: OIE_RS06845 or OIE_RS15205

54. 10-methyl-trans-undec-2-enoyl-ACPNAD+ oxidoreductase (A-specific) (EAR10M11x), EC 1.3.1.9
   10-methyl-trans-undec-2-enoyl-ACP + H+ + NADH -> 10-methyl-undecanoyl-ACP + NAD+  (cytosol)
   Genes: OIE_RS12940

55. 10-methyl-undecanoyl-ACPmalonyl-[acyl-carrier-protein] C-acyltransferase (decarboxylating) (3OAS10M11), EC 2.3.1.41
   10-methyl-undecanoyl-ACP + H+ + Malonyl-[acyl-carrier protein] -> 12-methyl-3-oxo-tridecanoyl-ACP + acyl carrier protein + CO2  (cytosol)
   Genes: OIE_RS06860 and OIE_RS06840

56. 12-methyl-3-oxo-tridecanoyl-ACPNADP+ oxidoreductase (3OAR12M13), EC 1.1.1.100
   12-methyl-3-oxo-tridecanoyl-ACP + H+ + NADPH <-> 12-methyl-3-hydroxy-tridecanoyl-ACP + NADP+  (cytosol)
   Genes: OIE_RS15205 or OIE_RS06845

57. enoyl-[acyl-carrier-protein] reductase (NADH) (n-C12:0) (EAR120x), EC 1.3.1.9
   H+ + NADH + trans-Dodec-2-enoyl-[acyl-carrier protein] -> Dodecanoyl-ACP (n-C12:0ACP) + NAD+  (cytosol)
   Genes: OIE_RS12940

58. 3-oxoacyl-[acyl-carrier-protein] synthase (n-C14:0) (3OAS140), EC 2.3.1.41
   Dodecanoyl-ACP (n-C12:0ACP) + H+ + Malonyl-[acyl-carrier protein] -> 3-Oxotetradecanoyl-[acyl-carrier protein] + acyl carrier protein + CO2  (cytosol)
   Genes: OIE_RS06860 and OIE_RS06840

59. 3-oxoacyl-[acyl-carrier-protein] reductase (n-C14:0) (3OAR140), EC 1.1.1.100
   3-Oxotetradecanoyl-[acyl-carrier protein] + H+ + NADPH <-> (R)-3-Hydroxytetradecanoyl-[acyl-carrier protein] + NADP+  (cytosol)
   Genes: OIE_RS15205 or OIE_RS06845

60. 12-methyl-trans-tridec-2-enoyl-ACPNAD+ oxidoreductase (A-specific) (EAR12M13x), EC 1.3.1.9
   12-methyl-trans-tridec-2-enoyl-ACP + H+ + NADH -> 12-methyl-tridecanoyl-ACP + NAD+  (cytosol)
   Genes: OIE_RS12940

61. 12-methyl-tridecanoyl-ACPmalonyl-[acyl-carrier-protein] C-acyltransferase (decarboxylating) (3OAS12M13), EC 2.3.1.41
   12-methyl-tridecanoyl-ACP + H+ + Malonyl-[acyl-carrier protein] -> 14-methyl-3-oxo-pentadecanoyl-ACP + acyl carrier protein + CO2  (cytosol)
   Genes: OIE_RS06840 and OIE_RS06860

62. 14-methyl-3-oxo-pentadecanoyl-ACPNADP+ oxidoreductase (3OAR14M15), EC 1.1.1.100
   14-methyl-3-oxo-pentadecanoyl-ACP + H+ + NADPH <-> 14-methyl-3-hydroxy-pentadecanoyl-ACP + NADP+  (cytosol)
   Genes: OIE_RS06845 or OIE_RS15205

63. enoyl-[acyl-carrier-protein] reductase (NADH) (n-C14:0) (EAR140x), EC 1.3.1.9
   H+ + NADH + trans-Tetradec-2-enoyl-[acyl-carrier protein] -> Myristoyl-ACP (n-C14:0ACP) + NAD+  (cytosol)
   Genes: OIE_RS12940

64. 3-oxoacyl-[acyl-carrier-protein] synthase (n-C16:0) (3OAS160), EC 2.3.1.41
   H+ + Malonyl-[acyl-carrier protein] + Myristoyl-ACP (n-C14:0ACP) -> 3-Oxohexadecanoyl-[acyl-carrier protein] + acyl carrier protein + CO2  (cytosol)
   Genes: OIE_RS06840 and OIE_RS06860

65. 3-oxoacyl-[acyl-carrier-protein] reductase (n-C16:0) (3OAR160), EC 1.1.1.100
   3-Oxohexadecanoyl-[acyl-carrier protein] + H+ + NADPH <-> R-3-hydroxypalmitoyl-[acyl-carrier protein] + NADP+  (cytosol)
   Genes: OIE_RS15205 or OIE_RS06845

66. 14-methyl-trans-pentadec-2-enoyl-ACPNAD+ oxidoreductase (A-specific) (EAR14M15x), EC 1.3.1.9
   14-methyl-trans-pentadec-2-enoyl-ACP + H+ + NADH -> 14-methyl-pentadecanoyl-ACP + NAD+  (cytosol)
   Genes: OIE_RS12940

67. enoyl-[acyl-carrier-protein] reductase (NADH) (n-C16:0) (EAR160x), EC 1.3.1.9
   H+ + NADH + trans-Hexadec-2-enoyl-[acyl-carrier protein] -> NAD+ + Palmitoyl-ACP (n-C16:0ACP)  (cytosol)
   Genes: OIE_RS12940

68. 3-oxoacyl-[acyl-carrier-protein] synthase (n-C18:0) (3OAS180), EC 2.3.1.41
   H+ + Malonyl-[acyl-carrier protein] + Palmitoyl-ACP (n-C16:0ACP) -> 3-Oxooctadecanoyl-[acyl-carrier protein] + acyl carrier protein + CO2  (cytosol)
   Genes: OIE_RS06840 and OIE_RS06860

69. 3-oxoacyl-[acyl-carrier-protein] reductase (n-C18:0) (3OAR180), EC 1.1.1.100
   3-Oxooctadecanoyl-[acyl-carrier protein] + H+ + NADPH <-> (R)-3-Hydroxyoctadecanoyl-[acyl-carrier protein] + NADP+  (cytosol)
   Genes: OIE_RS15205 or OIE_RS06845

70. enoyl-[acyl-carrier-protein] reductase (NADH) (n-C18:0) (EAR180x), EC 1.3.1.9
   H+ + NADH + trans-octadec-2-enoyl-[acyl-carrier protein] -> NAD+ + Octadecanoyl-ACP (n-C18:0ACP)  (cytosol)
   Genes: OIE_RS12940

71. enoyl-[acyl-carrier-protein] reductase (NADH) (n-C4:0) (EAR40x), EC 1.3.1.9
   But-2-enoyl-[acyl-carrier protein] + H+ + NADH -> Butyryl-ACP (n-C4:0ACP) + NAD+  (cytosol)
   Genes: OIE_RS12940

72. 3-oxoacyl-[acyl-carrier-protein] synthase (n-C6:0) (3OAS60), EC 2.3.1.41
   Butyryl-ACP (n-C4:0ACP) + H+ + Malonyl-[acyl-carrier protein] -> 3-Oxohexanoyl-[acyl-carrier protein] + acyl carrier protein + CO2  (cytosol)
   Genes: OIE_RS06840 and OIE_RS06860

73. 3-oxoacyl-[acyl-carrier-protein] reductase (n-C6:0) (3OAR60), EC 1.1.1.100
   3-Oxohexanoyl-[acyl-carrier protein] + H+ + NADPH <-> (R)-3-Hydroxyhexanoyl-[acyl-carrier protein] + NADP+  (cytosol)
   Genes: OIE_RS15205 or OIE_RS06845

74. 4-methyl-trans-pent-2-enoyl-ACPNAD+ oxidoreductase (A-specific) (EAR4M5x), EC 1.3.1.9
   4-methyl-trans-pent-2-enoyl-ACP + H+ + NADH -> 4-methyl-pentanoyl-ACP + NAD+  (cytosol)
   Genes: OIE_RS12940

75. 4-methyl-pentanoyl-ACPmalonyl-[acyl-carrier-protein] C-acyltransferase (decarboxylating) (3OAS4M5), EC 2.3.1.41
   4-methyl-pentanoyl-ACP + H+ + Malonyl-[acyl-carrier protein] -> 6-methyl-3-oxo-heptanoyl-ACP + acyl carrier protein + CO2  (cytosol)
   Genes: OIE_RS06860 and OIE_RS06840

76. 6-methyl-3-oxo-heptanoyl-ACPNADP+ oxidoreductase (3OAR6M7), EC 1.1.1.100
   6-methyl-3-oxo-heptanoyl-ACP + H+ + NADPH <-> 6-methyl-3-hydroxy-heptanoyl-ACP + NADP+  (cytosol)
   Genes: OIE_RS06845 or OIE_RS15205

77. enoyl-[acyl-carrier-protein] reductase (NADH) (n-C6:0) (EAR60x), EC 1.3.1.9
   H+ + NADH + trans-Hex-2-enoyl-[acyl-carrier protein] -> Hexanoyl-ACP (n-C6:0ACP) + NAD+  (cytosol)
   Genes: OIE_RS12940

78. 3-oxoacyl-[acyl-carrier-protein] synthase (n-C8:0) (3OAS80), EC 2.3.1.41
   H+ + Hexanoyl-ACP (n-C6:0ACP) + Malonyl-[acyl-carrier protein] -> 3-Oxooctanoyl-[acyl-carrier protein] + acyl carrier protein + CO2  (cytosol)
   Genes: OIE_RS06860 and OIE_RS06840

79. 3-oxoacyl-[acyl-carrier-protein] reductase (n-C8:0) (3OAR80), EC 1.1.1.100
   3-Oxooctanoyl-[acyl-carrier protein] + H+ + NADPH <-> (R)-3-Hydroxyoctanoyl-[acyl-carrier protein] + NADP+  (cytosol)
   Genes: OIE_RS15205 or OIE_RS06845

80. 6-methyl-trans-hept-2-enoyl-ACPNAD+ oxidoreductase (A-specific) (EAR6M7x), EC 1.3.1.9
   6-methyl-trans-hept-2-enoyl-ACP + H+ + NADH -> 6-methyl-heptanoyl-ACP + NAD+  (cytosol)
   Genes: OIE_RS12940

81. 6-methyl-heptanoyl-ACPmalonyl-[acyl-carrier-protein] C-acyltransferase (decarboxylating) (3OAS6M7), EC 2.3.1.41
   6-methyl-heptanoyl-ACP + H+ + Malonyl-[acyl-carrier protein] -> 8-methyl-3-oxo-nonanoyl-ACP + acyl carrier protein + CO2  (cytosol)
   Genes: OIE_RS06860 and OIE_RS06840

82. 8-methyl-3-oxo-nonanoyl-ACPNADP+ oxidoreductase (3OAR8M9), EC 1.1.1.100
   8-methyl-3-oxo-nonanoyl-ACP + H+ + NADPH <-> 8-methyl-3-hydroxy-nonanoyl-ACP + NADP+  (cytosol)
   Genes: OIE_RS06845 or OIE_RS15205

83. enoyl-[acyl-carrier-protein] reductase (NADH) (n-C8:0) (EAR80x), EC 1.3.1.9
   H+ + NADH + trans-Oct-2-enoyl-[acyl-carrier protein] -> NAD+ + Octanoyl-ACP (n-C8:0ACP)  (cytosol)
   Genes: OIE_RS12940

84. 3-oxoacyl-[acyl-carrier-protein] synthase (n-C10:0) (3OAS100), EC 2.3.1.41
   H+ + Malonyl-[acyl-carrier protein] + Octanoyl-ACP (n-C8:0ACP) -> 3-Oxodecanoyl-[acyl-carrier protein] + acyl carrier protein + CO2  (cytosol)
   Genes: OIE_RS06860 and OIE_RS06840

85. 3-oxoacyl-[acyl-carrier-protein] reductase (n-C10:0) (3OAR100), EC 1.1.1.100
   3-Oxodecanoyl-[acyl-carrier protein] + H+ + NADPH <-> (R)-3-Hydroxydecanoyl-[acyl-carrier protein] + NADP+  (cytosol)
   Genes: OIE_RS15205 or OIE_RS06845

86. 8-methyl-trans-non-2-enoyl-ACPNAD+ oxidoreductase (A-specific) (EAR8M9x), EC 1.3.1.9
   8-methyl-trans-non-2-enoyl-ACP + H+ + NADH -> 8-methyl-nonanoyl-ACP + NAD+  (cytosol)
   Genes: OIE_RS12940

87. 8-methyl-nonanoyl-ACPmalonyl-[acyl-carrier-protein] C-acyltransferase (decarboxylating) (3OAS8M9), EC 2.3.1.41
   8-methyl-nonanoyl-ACP + H+ + Malonyl-[acyl-carrier protein] -> 10-methyl-3-oxo-undecanoyl-ACP + acyl carrier protein + CO2  (cytosol)
   Genes: OIE_RS06840 and OIE_RS06860

88. 10-methyl-3-oxo-undecanoyl-ACPNADP+ oxidoreductase (3OAR10M11), EC 1.1.1.100
   10-methyl-3-oxo-undecanoyl-ACP + H+ + NADPH <-> 10-methyl-3-hydroxy-undecanoyl-ACP + NADP+  (cytosol)
   Genes: OIE_RS06845 or OIE_RS15205

89. Fatty-Acid- Coenzyme A Ligase (Tetradecanoate) (FACOAL140i), EC 6.2.1.3
   ATP + CoA + tetradecanoate (n-C14:0) -> AMP + Diphosphate + Tetradecanoyl-CoA (n-C14:0CoA)  (cytosol)
   Genes: OIE_RS13505

90. C160 Fatty Acid Activation (FACOAL160i), EC 6.2.1.3
   ATP + CoA + Hexadecanoate (n-C16:0) -> AMP + Palmitoyl-CoA (n-C16:0CoA) + Diphosphate  (cytosol)
   Genes: OIE_RS13505

91. Fatty-Acid- Coenzyme A Ligase (Hexadecenoate) (FACOAL161)
   ATP + CoA + Hexadecenoate (n-C16:1) <-> AMP + Hexadecenoyl-CoA (n-C16:1CoA) + Diphosphate  (cytosol)
   Genes: OIE_RS13505

92. C180 Fatty Acid Activation (FACOAL180i), EC 6.2.1.3
   ATP + CoA + octadecanoate (n-C18:0) -> AMP + Diphosphate + Stearoyl-CoA (n-C18:0CoA)  (cytosol)
   Genes: OIE_RS13505

93. C181 Fatty Acid Activation (FACOAL181i), EC 6.2.1.3
   ATP + CoA + octadecenoate (n-C18:1) -> AMP + Octadecenoyl-CoA (n-C18:1CoA) + Diphosphate  (cytosol)
   Genes: OIE_RS13505

94. fatty-acid--CoA ligase (ANTEISO15) (FACOALAI15), EC 6.2.1.3
   ATP + CoA + Fatty acid (Anteiso-C15:0) <-> fa4coa,Anteiso-C15:0 CoA Anteisopentadecanoyl-CoA + AMP + Diphosphate  (cytosol)
   Genes: OIE_RS13505

95. fatty-acid--CoA ligase (ANTEISO17) (FACOALAI17), EC 6.2.1.3
   ATP + CoA + Fatty acid (Anteiso-C17:0) <-> fa12coa,Anteiso-C17:0 CoA Anteisoheptadecanoyl-CoA + AMP + Diphosphate  (cytosol)
   Genes: OIE_RS13505

96. fatty-acid--CoA ligase (ISO14) (FACOALI14), EC 6.2.1.3
   ATP + CoA + Fatty acid (Iso-C14:0) <-> AMP + fa1coa,Iso-C14:0 CoA Isotetradecanoyl-CoA + Diphosphate  (cytosol)
   Genes: OIE_RS13505

97. fatty-acid--CoA ligase (ISO15) (FACOALI15), EC 6.2.1.3
   ATP + CoA + Fatty acid (Iso-C15:0) <-> AMP + fa3coa,Iso-C15:0 CoA Isopentadecanoyl-CoA + Diphosphate  (cytosol)
   Genes: OIE_RS13505

98. fatty-acid--CoA ligase (ISO16) (FACOALI16), EC 6.2.1.3
   ATP + CoA + Fatty acid (iso-C16:0) <-> AMP + fa6coa,Iso-C16:0 CoA Isohexadecanoyl-CoA + Diphosphate  (cytosol)
   Genes: OIE_RS13505

99. fatty-acid--CoA ligase (ISO17) (FACOALI17), EC 6.2.1.3
   ATP + CoA + Fatty acid (Iso-C17:0) <-> AMP + fa11coa, Iso-C17:0 CoA Isoheptadecanoyl-CoA + Diphosphate  (cytosol)
   Genes: OIE_RS13505

100. beta-ketoacyl-ACP synthase (KAS14), EC 2.3.1.41
   Acetyl-ACP + H+ + Malonyl-[acyl-carrier protein] -> acyl carrier protein + Acetoacetyl-ACP + CO2  (cytosol)
   Genes: OIE_RS06840 and OIE_RS06860

101. 3-oxoacyl-[acyl-carrier-protein] reductase (n-C4:0) (3OAR40), EC 1.1.1.100
   Acetoacetyl-ACP + H+ + NADPH <-> (3R)-3-Hydroxyacyl-[acyl-carrier protein] + NADP+  (cytosol)
   Genes: OIE_RS06845 or OIE_RS15205

Genes: OIE_RS15205, OIE_RS06845, OIE_RS06860, OIE_RS06840, OIE_RS12940, OIE_RS13505